997873.77 (emmamglass/PATHGENN): Valine, leucine and isoleucine degradation
Organism: Bacteroides caccae CL03T12C61
11 reactions and 12 genes.
The model file names no subsystems; reactions are grouped by the subsystem or pathway that their identifiers have in BiGG, VMH, KEGG or MetaCyc, so a group may be only a fragment of its pathway.
Gene identifiers with a prefix, such as laj:A0128_11770, appear to be sequence matches in KEGG and can belong to other species.

- Isovaleryl-CoA + FAD ⇌ Dimethylacryloyl-CoA + FADH2 in the cytosol. Isovaleryl-Coa Dehydrogenase (EC 1.3.8.4, 1.3.99.10, 1.3.99.3), encoded by laj:A0128_11770 or dml:Dmul_11600.
- ATP + Propionyl-CoA + H2CO3 → D-methylmalonyl-CoA + ADP + Phosphate + H+ in the cytosol. Propionyl-Coa Carboxylase (EC 6.4.1.3), encoded by bcac:CGC64_17635 or bcac:CGC64_15555 or caby:Cabys_1887.
- L-methylmalonyl-CoA ⇌ D-methylmalonyl-CoA in the cytosol. Methylmalonyl-Coa Epimerase (EC 5.1.99.1), encoded by bth:BT_1685.
- L-methylmalonyl-CoA ⇌ Succinyl-CoA in the cytosol. (R)-Methylmalonyl-Coa Coa-Carbonylmutase (EC 5.4.99.2), encoded by bcac:CGC64_18345 or bcac:CGC64_18340.
- L-Valine + 2-Oxoglutarate ⇌ L-Glutamate + 3-Methyl-2-oxobutanoate in the cytosol. Valine Transaminase (EC 2.6.1.42, 2.6.1.6), encoded by bcac:CGC64_06200 or boa:Bovatus_01124.
- L-Isoleucine + 2-Oxoglutarate ⇌ L-Glutamate + 3MOP in the cytosol. Isoleucine Transaminase (EC 2.6.1.42), encoded by bcac:CGC64_06200 or boa:Bovatus_01124.
- L-Leucine + 2-Oxoglutarate ⇌ L-Glutamate + 4MOP in the cytosol. BRANCHED-CHAINAMINOTRANSFERLEU-RXN (EC 2.6.1.42, 2.6.1.6, 2.6.1.67), encoded by bcac:CGC64_06200 or boa:Bovatus_01124.
- TPP + 4MOP + H+ ⇌ 3-Methyl-1-hydroxybutyl-TPP + CO2 in the cytosol. 3-methyl-2-oxobutanoate dehydrogenase, 4-Methyl-2-oxopentanoate transforming (EC 1.2.4.4), encoded by sta:STHERM_c19760 or bcac:CGC64_10220.
- 3MOP + TPP + H+ ⇌ 2-Methyl-1-hydroxybutyl-TPP + CO2 in the cytosol. 3-methyl-2-oxobutanoate dehydrogenase, 3-Methyl-2-oxopentanoate transforming (EC 1.2.4.4), encoded by sta:STHERM_c19760 or bcac:CGC64_10220.
- TPP + H+ + 3-Methyl-2-oxobutanoate ⇌ CO2 + 2-Methyl-1-hydroxypropyl-TPP in the cytosol. 3-methyl-2-oxobutanoate dehydrogenase (EC 1.2.4.4), encoded by sta:STHERM_c19760 or bcac:CGC64_10220.
- 2-Methyl-1-hydroxypropyl-TPP + Lipoamide ⇌ TPP + S-(2-Methylpropionyl)-dihydrolipoamide in the cytosol. 3-methyl-2-oxobutanoate dehydrogenase, 2-Methyl-1-hydroxypropyl-ThPP transforming (EC 1.2.4.4), encoded by sta:STHERM_c19760 or bcac:CGC64_10220.